360115.5 (emmamglass/PATHGENN): Selenocompound metabolism
Organism: Coxiella burnetii RSA 331
5 reactions and 15 genes.
The model file names no subsystems; reactions are grouped by the subsystem or pathway that their identifiers have in BiGG, VMH, KEGG or MetaCyc, so a group may be only a fragment of its pathway.
The model names genes by KEGG entries, such as cbs:COXBURSA331_A0058. These are probably homologs, not this organism's own genes.

reaction | equation | compartment | EC | gene rule | PMID
rxn03379_c: Selenocystathionine L-homocysteine-lyase (deaminating) | Selenocystathionine + H2O ⇌ Selenohomocysteine + NH3 + Pyruvate | cytosol | 4.4.1.8 | cbs:COXBURSA331_A0058 | -
rxn16206_c: 5-methyltetrahydropteroyltri-L-glutamate:L-selenohomocysteine Se-methyltransferase | 5-Methyltetrahydropteroyltri-L-glutamate + Selenohomocysteine ⇌ Tetrahydropteroyltri-L-glutamate + Selenomethionine | cytosol | 2.1.1.13, 2.1.1.14 | cbs:COXBURSA331_A0035 | -
rxn23129_c: ATP:selenate adenylyltransferase | Selenate + ATP ⇌ PPi + Adenylylselenate | cytosol | 2.7.7.4 | rpe:RPE_1761 or pmob:HG718_01310 or sno:Snov_3279 or cbu:CBU_0700 or pga:PGA1_c24800 or pagc:BEE12_02805 or nio:NITINOP_1277 or rpd:RPD_1153 | -
rxn32752_c: Hydrogen selenide:NADP+ oxidoreductase | Selenite + 3 NADPH + 4 H+ ⇌ Selenide + 3 H2O + 3 NADP | cytosol | 1.8.1.-, 1.8.1.9 | rop:ROP_71870 or cbu:CBU_1193 or aai:AARI_17790 or ipo:Ilyop_2474 or chy:CHY_0560 | -
rxn16213_c: methaneselenol:NADP+ oxidoreductase | Methylselenic acid + 2 NADPH + 3 H+ ⇌ Methaneselenol + 2 H2O + 2 NADP | cytosol | 1.8.1.9 | rop:ROP_71870 or cbu:CBU_1193 or aai:AARI_17790 or ipo:Ilyop_2474 or chy:CHY_0560 | -

Genes: cbs:COXBURSA331_A0058, rpe:RPE_1761, pmob:HG718_01310, sno:Snov_3279, cbu:CBU_0700, pga:PGA1_c24800, pagc:BEE12_02805, nio:NITINOP_1277, rpd:RPD_1153, rop:ROP_71870, cbu:CBU_1193, aai:AARI_17790, ipo:Ilyop_2474, chy:CHY_0560, cbs:COXBURSA331_A0035